A KEGG organism pathway
Organism: Escherichia coli O6:K2:H1 CFT073 (UPEC) (Prokaryotes > Bacteria > Enterobacteria > Escherichia)
Derived from the reference map by orthology, which does not show that the pathway is active here.

Genes
  nth (c2025): Endonuclease III [K10773; EC 3.2.2.-, 4.2.99.18]
  ung (c3105): Uracil-DNA glycosylase [K03648; EC 3.2.2.27]
  mutY (c3548): A/G-specific adenine glycosylase [K03575; EC 3.2.2.31]
  mutM (c4459): Formamidopyrimidine-DNA glycosylase [K10563; EC 3.2.2.23, 4.2.99.18]
  nei (c0793): Endonuclease VIII [K05522; EC 3.2.2.-, 4.2.99.18]
  alkA (c2595): DNA-3-methyladenine glycosylase II [K01247; EC 3.2.2.21]
  tag (c4367): DNA-3-methyladenine glycosylase I [K01246; EC 3.2.2.20]
  ygjF (c3822): G/U mismatch-specific DNA glycosylase [K03649; EC 3.2.2.28]
  xthA (c2150): Exodeoxyribonuclease III [K01142; EC 3.1.11.2]
  nfo (c2694): Endonuclease IV [K01151; EC 3.1.21.2]
  recJ (c3472): Single-stranded-DNA-specific exonuclease recJ [K07462; EC 3.1.-.-]
  lig (c2945): DNA ligase [K01972; EC 6.5.1.2]
  yicF (c4471): Hypothetical DNA ligase-like protein yicF [K01972; EC 6.5.1.2]

This pathway is Base excision repair - Escherichia coli O6:K2:H1 CFT073 (UPEC).
KEGG pathway ecc03410
Class: Genetic Information Processing > Replication and repair

Base excision repair (BER) is the predominant DNA damage repair pathway for the processing of small base lesions, derived from oxidation and alkylation damages. BER is normally defined as DNA repair initiated by lesion-specific DNA glycosylases and completed by either of the two sub-pathways: short-patch BER where only one nucleotide is replaced and long-patch BER where 2-13 nucleotides are replaced. Each sub-pathway of BER relies on the formation of protein complexes that assemble at the site of the DNA lesion and facilitate repair in a coordinated fashion. This process of complex formation appears to provide an increase in specificity and efficiency to the BER pathway, thereby facilitating the maintenance of genome integrity by preventing the accumulation of highly toxic repair intermediates.
